# Cardiolipin Biosynthesis CL(12:0/18:0/18:0/18:2(9Z,11Z)) (SMP0265476, PW267270)

Organism: Mus musculus
Category: Metabolite Pathway / Metabolic
Propagated by homology from PW192780

## Description
Cardiolipin (CL) is an important component of the inner mitochondrial membrane where it constitutes about 20% of the total lipid composition. It is essential for the optimal function of numerous enzymes that are involved in mitochondrial energy metabolism (Wikipedia). Cardiolipin biosynthesis occurs mainly in the mitochondria, but there also exists an alternative synthesis route for CDP-diacylglycerol that takes place in the endoplasmic reticulum. This second route may supplement this pathway. All membrane-localized enzymes are coloured dark green in the image. First, dihydroxyacetone phosphate (or glycerone phosphate) from glycolysis is used by the cytosolic enzyme glycerol-3-phosphate dehydrogenase [NAD(+)] to synthesize sn-glycerol 3-phosphate. Second, the mitochondrial outer membrane enzyme glycerol-3-phosphate acyltransferase esterifies an acyl-group to the sn-1 position of sn-glycerol 3-phosphate to form 1-acyl-sn-glycerol 3-phosphate (lysophosphatidic acid or LPA). Third, the enzyme 1-acyl-sn-glycerol-3-phosphate acyltransferase converts LPA into phosphatidic acid (PA or 1,2-diacyl-sn-glycerol 3-phosphate) by esterifying an acyl-group to the sn-2 position of the glycerol backbone. PA is then transferred to the inner mitochondrial membrane to continue cardiolipin synthesis. Fourth, magnesium-dependent phosphatidate cytidylyltransferase catalyzes the conversion of PA into CDP-diacylglycerol. Fifth, CDP-diacylglycerol--glycerol-3-phosphate 3-phosphatidyltransferase synthesizes phosphatidylglycerophosphate (PGP). Sixth, phosphatidylglycerophosphatase and protein-tyrosine phosphatase dephosphorylates PGP to form phosphatidylglycerol (PG). Last, cardiolipin synthase catalyzes the synthesis of cardiolipin by transferring a phosphatidyl group from a second CDP-diacylglycerol to PG. It requires a divalent metal cation cofactor.

## References
PMID 3027100, PMID 3755721, PMID 3015943, PMID 1721057, PMID 16682971, PMID 16141072